A KEGG organism pathway
Organism: Clostridium isatidis (Prokaryotes > Bacteria > Clostridia > Clostridium)
Genes are placed on KEGG's reference pathway by orthology. The organism may not use every step.

Reaction sequence 1:
1) Acetyl-[acyl-carrier protein] + Malonyl-[acyl-carrier protein] => Acetoacetyl-[acp]. Acetyl-[acyl-carrier protein] + Malonyl-[acyl-carrier protein] <=> Acetoacetyl-[acp] + CO2 + Acyl-carrier protein (R04355, EC 2.3.1.179). Catalysed by 3-oxoacyl-[acyl-carrier-protein] synthase II: BEN51_08940.
2) Acetoacetyl-[acp] => (3R)-3-Hydroxybutanoyl-[acyl-carrier protein]. (3R)-3-Hydroxybutanoyl-[acyl-carrier protein] + NADP+ <=> Acetoacetyl-[acp] + NADPH + H+ (R04533, EC 1.1.1.100). Catalysed by 3-oxoacyl-[acyl-carrier protein] reductase: BEN51_03545, BEN51_08945.
3) (3R)-3-Hydroxybutanoyl-[acyl-carrier protein] => But-2-enoyl-[acyl-carrier protein]. (3R)-3-Hydroxybutanoyl-[acyl-carrier protein] <=> But-2-enoyl-[acyl-carrier protein] + H2O (R04428, EC 4.2.1.59). Catalysed by 3-hydroxyacyl-[acyl-carrier-protein] dehydratase: BEN51_08930.
4) But-2-enoyl-[acyl-carrier protein] => Butyryl-[acp]. Butyryl-[acp] + NAD+ <=> But-2-enoyl-[acyl-carrier protein] + NADH + H+ (R04429, EC 1.3.1.9). Catalysed by enoyl-[acyl-carrier protein] reductase II: BEN51_08955.
5) Butyryl-[acp] + Malonyl-[acyl-carrier protein] => 3-Oxohexanoyl-[acp]. Butyryl-[acp] + Malonyl-[acyl-carrier protein] <=> 3-Oxohexanoyl-[acp] + CO2 + Acyl-carrier protein (R04952, EC 2.3.1.179). Catalysed by 3-oxoacyl-[acyl-carrier-protein] synthase II: BEN51_08940.
6) 3-Oxohexanoyl-[acp] => (3R)-3-Hydroxyhexanoyl-[acyl-carrier protein]. (3R)-3-Hydroxyhexanoyl-[acyl-carrier protein] + NADP+ <=> 3-Oxohexanoyl-[acp] + NADPH + H+ (R04953, EC 1.1.1.100). Catalysed by 3-oxoacyl-[acyl-carrier protein] reductase: BEN51_03545, BEN51_08945.
7) (3R)-3-Hydroxyhexanoyl-[acyl-carrier protein] => trans-Hex-2-enoyl-[acp]. (3R)-3-Hydroxyhexanoyl-[acyl-carrier protein] <=> trans-Hex-2-enoyl-[acp] + H2O (R04954, EC 4.2.1.59). Catalysed by 3-hydroxyacyl-[acyl-carrier-protein] dehydratase: BEN51_08930.
8) trans-Hex-2-enoyl-[acp] => Hexanoyl-[acp]. Hexanoyl-[acp] + NAD+ <=> trans-Hex-2-enoyl-[acp] + NADH + H+ (R04955, EC 1.3.1.9). Catalysed by enoyl-[acyl-carrier protein] reductase II: BEN51_08955.
9) Hexanoyl-[acp] + Malonyl-[acyl-carrier protein] => 3-Oxooctanoyl-[acp]. Hexanoyl-[acp] + Malonyl-[acyl-carrier protein] <=> 3-Oxooctanoyl-[acp] + CO2 + Acyl-carrier protein (R04957, EC 2.3.1.179). Catalysed by 3-oxoacyl-[acyl-carrier-protein] synthase II: BEN51_08940.
10) 3-Oxooctanoyl-[acp] => (3R)-3-Hydroxyoctanoyl-[acyl-carrier protein]. (3R)-3-Hydroxyoctanoyl-[acyl-carrier protein] + NADP+ <=> 3-Oxooctanoyl-[acp] + NADPH + H+ (R04536, EC 1.1.1.100). Catalysed by 3-oxoacyl-[acyl-carrier protein] reductase: BEN51_03545, BEN51_08945.
11) (3R)-3-Hydroxyoctanoyl-[acyl-carrier protein] => trans-Oct-2-enoyl-[acp]. (3R)-3-Hydroxyoctanoyl-[acyl-carrier protein] <=> trans-Oct-2-enoyl-[acp] + H2O (R04537, EC 4.2.1.59). Catalysed by 3-hydroxyacyl-[acyl-carrier-protein] dehydratase: BEN51_08930.
12) trans-Oct-2-enoyl-[acp] => Octanoyl-[acp]. Octanoyl-[acp] + NAD+ <=> trans-Oct-2-enoyl-[acp] + NADH + H+ (R04958, EC 1.3.1.9). Catalysed by enoyl-[acyl-carrier protein] reductase II: BEN51_08955.
13) Octanoyl-[acp] + Malonyl-[acyl-carrier protein] => 3-Oxodecanoyl-[acp]. Octanoyl-[acp] + Malonyl-[acyl-carrier protein] <=> 3-Oxodecanoyl-[acp] + CO2 + Acyl-carrier protein (R04960, EC 2.3.1.179). Catalysed by 3-oxoacyl-[acyl-carrier-protein] synthase II: BEN51_08940.
14) 3-Oxodecanoyl-[acp] => (3R)-3-Hydroxydecanoyl-[acyl-carrier protein]. (3R)-3-Hydroxydecanoyl-[acyl-carrier protein] + NADP+ <=> 3-Oxodecanoyl-[acp] + NADPH (R04534, EC 1.1.1.100). Catalysed by 3-oxoacyl-[acyl-carrier protein] reductase: BEN51_03545, BEN51_08945.
15) (3R)-3-Hydroxydecanoyl-[acyl-carrier protein] => trans-Dec-2-enoyl-[acp]. (3R)-3-Hydroxydecanoyl-[acyl-carrier protein] <=> trans-Dec-2-enoyl-[acp] + H2O (R04535, EC 4.2.1.59). Catalysed by 3-hydroxyacyl-[acyl-carrier-protein] dehydratase: BEN51_08930.
16) trans-Dec-2-enoyl-[acp] => Decanoyl-[acp]. Decanoyl-[acp] + NAD+ <=> trans-Dec-2-enoyl-[acp] + NADH + H+ (R04961, EC 1.3.1.9). Catalysed by enoyl-[acyl-carrier protein] reductase II: BEN51_08955.
17) Decanoyl-[acp] + Malonyl-[acyl-carrier protein] => 3-Oxododecanoyl-[acp]. Decanoyl-[acp] + Malonyl-[acyl-carrier protein] <=> 3-Oxododecanoyl-[acp] + CO2 + Acyl-carrier protein (R04963, EC 2.3.1.179). Catalysed by 3-oxoacyl-[acyl-carrier-protein] synthase II: BEN51_08940.
18) 3-Oxododecanoyl-[acp] => (3R)-3-Hydroxydodecanoyl-[acyl-carrier protein]. (3R)-3-Hydroxydodecanoyl-[acyl-carrier protein] + NADP+ <=> 3-Oxododecanoyl-[acp] + NADPH + H+ (R04964, EC 1.1.1.100). Catalysed by 3-oxoacyl-[acyl-carrier protein] reductase: BEN51_03545, BEN51_08945.
19) (3R)-3-Hydroxydodecanoyl-[acyl-carrier protein] => trans-Dodec-2-enoyl-[acp]. (3R)-3-Hydroxydodecanoyl-[acyl-carrier protein] <=> trans-Dodec-2-enoyl-[acp] + H2O (R04965, EC 4.2.1.59). Catalysed by 3-hydroxyacyl-[acyl-carrier-protein] dehydratase: BEN51_08930.
20) trans-Dodec-2-enoyl-[acp] => Dodecanoyl-[acyl-carrier protein]. Dodecanoyl-[acyl-carrier protein] + NAD+ <=> trans-Dodec-2-enoyl-[acp] + NADH + H+ (R04724, EC 1.3.1.9). Catalysed by enoyl-[acyl-carrier protein] reductase II: BEN51_08955.
21) Dodecanoyl-[acyl-carrier protein] + Malonyl-[acyl-carrier protein] => 3-Oxotetradecanoyl-[acp]. Dodecanoyl-[acyl-carrier protein] + Malonyl-[acyl-carrier protein] <=> 3-Oxotetradecanoyl-[acp] + CO2 + Acyl-carrier protein (R04726, EC 2.3.1.179). Catalysed by 3-oxoacyl-[acyl-carrier-protein] synthase II: BEN51_08940.
22) 3-Oxotetradecanoyl-[acp] => (3R)-3-Hydroxytetradecanoyl-[acyl-carrier protein]. (3R)-3-Hydroxytetradecanoyl-[acyl-carrier protein] + NADP+ <=> 3-Oxotetradecanoyl-[acp] + NADPH + H+ (R04566, EC 1.1.1.100). Catalysed by 3-oxoacyl-[acyl-carrier protein] reductase: BEN51_03545, BEN51_08945.
23) (3R)-3-Hydroxytetradecanoyl-[acyl-carrier protein] => trans-Tetradec-2-enoyl-[acp]. (3R)-3-Hydroxytetradecanoyl-[acyl-carrier protein] <=> trans-Tetradec-2-enoyl-[acp] + H2O (R04568, EC 4.2.1.59). Catalysed by 3-hydroxyacyl-[acyl-carrier-protein] dehydratase: BEN51_08930.
24) trans-Tetradec-2-enoyl-[acp] => Tetradecanoyl-[acp]. Tetradecanoyl-[acp] + NAD+ <=> trans-Tetradec-2-enoyl-[acp] + NADH + H+ (R04966, EC 1.3.1.9). Catalysed by enoyl-[acyl-carrier protein] reductase II: BEN51_08955.
25) Tetradecanoyl-[acp] + Malonyl-[acyl-carrier protein] => 3-Oxohexadecanoyl-[acp]. Tetradecanoyl-[acp] + Malonyl-[acyl-carrier protein] <=> 3-Oxohexadecanoyl-[acp] + CO2 + Acyl-carrier protein (R04968, EC 2.3.1.179). Catalysed by 3-oxoacyl-[acyl-carrier-protein] synthase II: BEN51_08940.
26) 3-Oxohexadecanoyl-[acp] => (3R)-3-Hydroxypalmitoyl-[acyl-carrier protein]. (3R)-3-Hydroxypalmitoyl-[acyl-carrier protein] + NADP+ <=> 3-Oxohexadecanoyl-[acp] + NADPH + H+ (R04543, EC 1.1.1.100). Catalysed by 3-oxoacyl-[acyl-carrier protein] reductase: BEN51_03545, BEN51_08945.
27) (3R)-3-Hydroxypalmitoyl-[acyl-carrier protein] => trans-Hexadec-2-enoyl-[acp]. (3R)-3-Hydroxypalmitoyl-[acyl-carrier protein] <=> trans-Hexadec-2-enoyl-[acp] + H2O (R04544, EC 4.2.1.59). Catalysed by 3-hydroxyacyl-[acyl-carrier-protein] dehydratase: BEN51_08930.
28) trans-Hexadec-2-enoyl-[acp] => Hexadecanoyl-[acp]. Hexadecanoyl-[acp] + NAD+ <=> trans-Hexadec-2-enoyl-[acp] + NADH + H+ (R04969, EC 1.3.1.9). Catalysed by enoyl-[acyl-carrier protein] reductase II: BEN51_08955.

Reaction sequence 2 (genes listed for only part of it):
1) Acetyl-CoA => Malonyl-CoA. ATP + Acetyl-CoA + HCO3- <=> ADP + Orthophosphate + Malonyl-CoA (R00742, EC 6.4.1.2). Catalysed by acetyl-CoA carboxylase, biotin carboxylase subunit: BEN51_08925; acetyl-CoA carboxylase carboxyl transferase subunit alpha: BEN51_08915; acetyl-CoA carboxylase carboxyl transferase subunit beta: BEN51_08920; acetyl-CoA carboxylase biotin carboxyl carrier protein: BEN51_08935.
2) Malonyl-CoA => Malonyl-[acyl-carrier protein]. Malonyl-CoA + Acyl-carrier protein <=> CoA + Malonyl-[acyl-carrier protein] (R01626, EC 2.3.1.39). Catalysed by [acyl-carrier-protein] S-malonyltransferase: BEN51_08950.
3) From the substrate of step 1: Acetyl-CoA => Acetyl-[acyl-carrier protein]. Reaction R01624. No gene is listed for this step.
4) Acetyl-[acyl-carrier protein] + Malonyl-[acyl-carrier protein] => Acetoacetyl-[acp]. Reaction R04355 (BEN51_08940), as in step 1 of reaction sequence 1.
* Alternative to steps 3-4: Acetyl-CoA + Malonyl-[acyl-carrier protein] => Acetoacetyl-[acp]. Acetyl-CoA + Malonyl-[acyl-carrier protein] <=> Acetoacetyl-[acp] + CoA + CO2 (R10707, EC 2.3.1.180). Catalysed by 3-oxoacyl-[acyl-carrier-protein] synthase III: BEN51_08965.

Further reactions:
* Hexadecanoic acid => Palmitoyl-CoA. ATP + Hexadecanoic acid + CoA <=> AMP + Palmitoyl-CoA + Diphosphate (R01280, EC 6.2.1.3). Catalysed by long-chain-fatty-acid---CoA ligase: BEN51_02325.
* Hexadecanoyl-[acp] => 3-Oxostearoyl-[acp]. Hexadecanoyl-[acp] + Malonyl-[acyl-carrier protein] <=> 3-Oxostearoyl-[acp] + Acyl-carrier protein + CO2 (R07762, EC 2.3.1.179). Catalysed by 3-oxoacyl-[acyl-carrier-protein] synthase II: BEN51_08940.
* 3-Oxostearoyl-[acp] => (3R)-3-Hydroxyoctadecanoyl-[acyl-carrier protein]. 3-Oxostearoyl-[acp] + NADPH + H+ <=> (3R)-3-Hydroxyoctadecanoyl-[acyl-carrier protein] + NADP+ (R07763, EC 1.1.1.100). Catalysed by 3-oxoacyl-[acyl-carrier protein] reductase: BEN51_03545, BEN51_08945.
* (3R)-3-Hydroxyoctadecanoyl-[acyl-carrier protein] => (2E)-Octadecenoyl-[acp]. (3R)-3-Hydroxyoctadecanoyl-[acyl-carrier protein] <=> (2E)-Octadecenoyl-[acp] + H2O (R07764, EC 2.3.1.-, 4.2.1.-). Catalysed by 3-hydroxyacyl-[acyl-carrier-protein] dehydratase: BEN51_08930.
* (2E)-Octadecenoyl-[acp] => Octadecanoyl-[acyl-carrier protein]. (2E)-Octadecenoyl-[acp] + NADH + H+ <=> Octadecanoyl-[acyl-carrier protein] + NAD+ (R07765, EC 1.3.1.9). Catalysed by enoyl-[acyl-carrier protein] reductase II: BEN51_08955.

This pathway is Fatty acid metabolism - Clostridium isatidis.
KEGG pathway cia01212
Class: Pathway map

Modules complete in this genome:
* beta-Oxidation, acyl-CoA synthesis (M00086)
* Fatty acid biosynthesis, initiation (M00082)
* Fatty acid biosynthesis, elongation (M00083)
